Thiosulfate Disproportionation III (SMP0477931)

Organism: Porphyromonas somerae DSM 23386
Category: Metabolite Pathway / Metabolic
Propagated by homology from SMP0002072

Summary:
Thiosulfate sulfurtransferase (also known as rhodanese) can facilitate the transfer of a sulfur atom from sulfur donors to nucleophilic sulfur acceptors, and it has been found in many major phyla (prokaryotic and eukaryotic). The role of thiosulfate sulfurtransferase might be the detoxification of cyanide in both bacteria and mammals, or it might also involve in formation of prosthetic groups in iron-sulfur proteins. In this pathway, thiosulfate and hydrogen cyanide have been catalyzed by thiosulfate sulfurtransferase to form thiocyanate and sulfite. Sulfite is used in later sulfur metabolism.